Vitamin B6 metabolism in Bifidobacterium asteroides PRL2011
Subsystem of KBase model GCF_000304215.1, a genome-scale metabolic model of Bifidobacterium asteroides PRL2011. It holds 6 reactions and 3 genes.
The model file names no subsystems; reactions are grouped by the subsystem or pathway that their identifiers have in BiGG, VMH, KEGG or MetaCyc, so a group may be only a fragment of its pathway.

reaction | equation | compartment | EC | gene rule | PMID
rxn01331_c0: D-erythrose 4-phosphate:NAD+ oxidoreductase | H2O + NAD + D-Erythrose4-phosphate → NADH + 2 H+ + 4-Phosphoerythronate | cytosol | 1.2.1.72 | BAST_RS03015 | -
rxn00124_c0: ATP:pyridoxal 5'-phosphotransferase | ATP + Pyridoxal ⇌ ADP + Pyridoxal phosphate + H+ | cytosol | 2.7.1.35 | BAST_RS05135 | -
rxn03446_c0: O-Phospho-4-hydroxy-L-threonine phospho-lyase (adding water) | H2O + 4-(Phosphonooxy)-threonine → Phosphate + 4-Hydroxy-L-threonine | cytosol | 4.2.3.1 | BAST_RS03530 | -
rxn01396_c0: ATP:pyridoxine 5'-phosphotransferase | ATP + Pyridoxol ⇌ ADP + H+ + Pyridoxine phosphate | cytosol | 2.7.1.-, 2.7.1.35 | BAST_RS05135 | -
rxn01807_c0: ATP:pyridoxal 5'-phosphotransferase | ATP + PM ⇌ ADP + H+ + Pyridoxamine phosphate | cytosol | 2.7.1.35 | BAST_RS05135 | -
rxn05144_c0: Pyridoxal 5-phosphate synthase | L-Glutamine + Glyceraldehyde3-phosphate + D-Ribulose5-phosphate → 3 H2O + Phosphate + Pyridoxal phosphate + L-Glutamate + H+ | cytosol | - | - | -